Pathway: Pantothenate and CoA biosynthesis - Lactobacillus helveticus H9
KEGG pathway lhh00770
Organism: Lactobacillus helveticus H9 (Prokaryotes > Bacteria > Bacilli > Lactobacillus)
Genes are placed on KEGG's reference pathway by orthology. The organism may not use every step.
Class: Metabolism > Metabolism of cofactors and vitamins

Coenzyme A biosynthesis, pantothenate => CoA (module M00120, complete in this genome):
(1) Pantothenate => D-4'-Phosphopantothenate. ATP + Pantothenate <=> ADP + D-4'-Phosphopantothenate (R03018, EC 2.7.1.33). Catalysed by type I pantothenate kinase: LBH_1485.
(2) D-4'-Phosphopantothenate => (R)-4'-Phosphopantothenoyl-L-cysteine. CTP + D-4'-Phosphopantothenate + L-Cysteine <=> CMP + Diphosphate + (R)-4'-Phosphopantothenoyl-L-cysteine (R04231, EC 6.3.2.5). Catalysed by phosphopantothenoylcysteine decarboxylase / phosphopantothenate---cysteine ligase: LBH_0844.
(3) (R)-4'-Phosphopantothenoyl-L-cysteine => Pantetheine 4'-phosphate. (R)-4'-Phosphopantothenoyl-L-cysteine <=> Pantetheine 4'-phosphate + CO2 (R03269, EC 4.1.1.36). Catalysed by phosphopantothenoylcysteine decarboxylase / phosphopantothenate---cysteine ligase: LBH_0844.
(4) Pantetheine 4'-phosphate <=> Dephospho-CoA. ATP + Pantetheine 4'-phosphate <=> Diphosphate + Dephospho-CoA (R03035, EC 2.7.7.3). Catalysed by pantetheine-phosphate adenylyltransferase: coaD (LBH_0738).
(5) Dephospho-CoA => CoA. ATP + Dephospho-CoA <=> ADP + CoA (R00130, EC 2.7.1.24). Catalysed by dephospho-CoA kinase: coaE (LBH_1349).

Further reactions:
* L-Valine <=> 3-Methyl-2-oxobutanoic acid. L-Valine + 2-Oxoglutarate <=> 3-Methyl-2-oxobutanoic acid + L-Glutamate (R01214, EC 2.6.1.42). Catalysed by branched-chain amino acid aminotransferase: LBH_1183.
* CoA + Apo-[acyl-carrier protein] => Acyl-carrier protein + Adenosine 3',5'-bisphosphate. CoA + Apo-[acyl-carrier protein] <=> Adenosine 3',5'-bisphosphate + Acyl-carrier protein (R01625, EC 2.7.8.7). Catalysed by holo-[acyl-carrier protein] synthase: acpS (LBH_0218).
* Pantetheine => Pantetheine 4'-phosphate. ATP + Pantetheine <=> ADP + Pantetheine 4'-phosphate (R02971, EC 2.7.1.33). Catalysed by type I pantothenate kinase: LBH_1485.
* N-((R)-Pantothenoyl)-L-cysteine => (R)-4'-Phosphopantothenoyl-L-cysteine. ATP + N-((R)-Pantothenoyl)-L-cysteine <=> ADP + (R)-4'-Phosphopantothenoyl-L-cysteine (R04391, EC 2.7.1.33). Catalysed by type I pantothenate kinase: LBH_1485.

Modules complete in this genome:
* Coenzyme A biosynthesis, pantothenate => CoA (M00120)
